One subsystem of AGORA2 Staphylococcus aureus 08BA02176, a genome-scale metabolic model of Staphylococcus aureus 08BA02176, version 2.01: 24 reactions and 25 genes.

- 5-Deoxyadenosine + Water -> 5-deoxyribose + Adenine in the cytosol. 5-deoxyadenosine nuclosidase, no gene assigned.
- N(2)-acetyl-L-ornithine + 2-Oxoglutarate <-> 2-acetamido-5-oxopentanoate + L-glutamate in the cytosol. acetylornithine transaminase (EC 2.6.1.11), encoded by 1229492.3.169_7.peg.
- N(2)-acetyl-L-ornithine + L-glutamate <-> N-acetyl-L-glutamate(2-) + Ornithine in the cytosol. ornithine transacetylase (EC 2.3.1.35), encoded by 1229492.3.1887_17.peg.
- N-acetyl-L-glutamate(2-) + ATP -> N-acetyl-L-gamma-glutamyl phosphate(3-) + ADP in the cytosol. acetylglutamate kinase (EC 2.7.2.8), encoded by 1229492.3.168_19_1.peg.
- 2-Oxoglutarate + Ornithine -> L-Glutamate 5-semialdehyde + L-glutamate in the cytosol. ornithine transaminase (EC 2.6.1.13), encoded by C248_RS00845.
- S-Adenosyl-L-methionine + proton -> S-Adenosylmethioninamine + Carbon dioxide in the cytosol. Adenosylmethionine Decarboxylase (EC 4.1.1.50), no gene assigned.
- Allophanate + Water + 3 proton -> 2 Carbon dioxide + 2 Ammonium in the cytosol. allophanate hydrolase (EC 3.5.1.54), encoded by (C248_RS03960 or C248_RS08245) and (C248_RS03955 or C248_RS08250).
- 4-Guanidinobutanamide + Water -> 4-Guanidinobutanoate + Ammonium in the cytosol. amidase (EC 3.5.1.4), encoded by C248_RS10210.
- Water + 2-Phenylacetamide -> Ammonium + phenylacetate in the cytosol. amidase (EC 3.5.1.4), encoded by C248_RS10210.
- Acetamide + Water -> Acetate + Ammonium in the cytosol. amidase (EC 3.5.1.4), encoded by C248_RS10210.
- Acrylamide + Water -> acrylate + Ammonium in the cytosol. amidase (EC 3.5.1.4), encoded by C248_RS10210.
- L-arginine + Water -> L-citrulline + Ammonium in the cytosol. Arginine deiminase (EC 3.5.3.6), encoded by C248_RS13510.
- L-arginine + proton -> agmatinium(2+) + Carbon dioxide in the cytosol. arginine decarboxylase (EC 4.1.1.19), encoded by C248_RS02625.
- agmatinium(2+) + Water -> Putrescine + Urea in the cytosol. agmatinase (EC 3.5.3.11), no gene assigned.
- Water + 2 proton + Urea -> Carbon dioxide + 2 Ammonium in the cytosol. urease (EC 3.5.1.5), encoded by (C248_RS11655 and C248_RS11650 and C248_RS11645) or (C248_RS11660 and C248_RS11665 and C248_RS11675 and C248_RS11670).
- ATP + Carbon dioxide + Ammonium <-> ADP + Carbamoyl phosphate + 2 proton in the cytosol. Carbamate kinase (EC 2.7.2.2), encoded by C248_RS05925 or C248_RS13495.
- 2-Oxoglutarate + erythro-4-hydroxy-L-glutamate(1-) -> 4-hydroxy-2-oxoglutarate(2-) + L-glutamate in the cytosol. L-Erythro-4-Hydroxyglutamate:2-Oxoglutarate Aminotransferase (EC 2.6.1.1), encoded by C248_RS10135.
- 5-Methylthioadenosine + Water -> 5-Methylthio-D-ribose + Adenine in the cytosol. methylthioadenosine nucleosidase (EC 3.2.2.16), encoded by C248_RS08200 and C248_RS08200.
- L-arginine + proton + Nicotinamide adenine dinucleotide phosphate - reduced + O2 -> Water + Nicotinamide adenine dinucleotide phosphate + N-(omega)-Hydroxyarginine in the cytosol. Nitric Oxide Synthase (Intermediate Forming) (EC 1.14.13.39), encoded by C248_RS09975.
- Nicotinamide adenine dinucleotide phosphate - reduced + 2 N-(omega)-Hydroxyarginine + 2 O2 -> 2 L-citrulline + 2 Water + proton + Nicotinamide adenine dinucleotide phosphate + 2 Nitric oxide in the cytosol. N-(omega)-Hydroxyarginine,NADPH:oxygen oxidoreductase (nitric-oxide-forming) (EC 1.14.13.165), encoded by C248_RS09975.
- Nicotinamide adenine dinucleotide phosphate + L-proline <-> 1-Pyrroline-5-carboxylate + 2 proton + Nicotinamide adenine dinucleotide phosphate - reduced in the cytosol. L-ProlineNADP+ 5-oxidoreductase (EC 1.5.1.2), encoded by C248_RS07715.
- Nicotinamide adenine dinucleotide + L-proline -> 1-Pyrroline-5-carboxylate + 2 proton + Nicotinamide adenine dinucleotide - reduced in the cytosol. L-ProlineNAD+ 5-Oxidoreductase (EC 1.5.1.2, 1.5.99.8), encoded by C248_RS07715.
- Flavin adenine dinucleotide oxidized + L-proline -> 1-Pyrroline-5-carboxylate + Flavin adenine dinucleotide reduced + proton in the cytosol. Proline Dehydrogenase (EC 1.5.-.-, 1.5.99.8), encoded by C248_RS09075.
- trans-4-hydroxy-L-proline + Flavin adenine dinucleotide oxidized <-> L-1-Pyrroline-3-hydroxy-5-carboxylate + Flavin adenine dinucleotide reduced + proton in the cytosol. Proline dehydrogenase (trans-4-Hydroxy-L-proline) (EC 1.5.99.8), encoded by C248_RS09075.

Genes: 1229492.3.168_19_1.peg, 1229492.3.169_7.peg, C248_RS03960, C248_RS08245, C248_RS03955, C248_RS08250, C248_RS10210, C248_RS13510, C248_RS02625, C248_RS05925, C248_RS13495, C248_RS10135, C248_RS08200, C248_RS09975, C248_RS00845, 1229492.3.1887_17.peg, C248_RS07715, C248_RS09075, C248_RS11655, C248_RS11650, C248_RS11645, C248_RS11660, C248_RS11665, C248_RS11675, C248_RS11670

Subsystem: Arginine and proline metabolism